One subsystem of JX_bin_7_pep (JianfengLiu1/Biohydrogen_GEMs_iMeta), a genome-scale metabolic model of an organism or community that the file does not name: 6 reactions.
The model file names no subsystems; reactions are grouped by the subsystem or pathway that their identifiers have in BiGG, VMH, KEGG or MetaCyc, so a group may be only a fragment of its pathway.

Boundary reactions, cytosol, both ways: Biotin.
Boundary reactions, cytosol, leaves the system: Isobutanol; Isobutyric acid.
Boundary reactions, extracellular space, both ways: (R)-Pantothenate; Succinate; Thiamin.

Subsystem: Transport of unknown mechanism